D-Arginine and D-ornithine metabolism in [Clostridium] sp. CAG:217 / Clostridiales bacterium CIM:MAG 317 1 (metagenomic species pangenome msp_0285)
Subsystem of Gut microbiome atlas model msp_0285, a genome-scale metabolic model of [Clostridium] sp. CAG:217 / Clostridiales bacterium CIM:MAG 317 1 (metagenomic species pangenome msp_0285). It holds 3 reactions.
The model file names no subsystems; reactions are grouped by the subsystem or pathway that their identifiers have in BiGG, VMH, KEGG or MetaCyc, so a group may be only a fragment of its pathway.

reaction | equation | compartment | EC | gene rule | PMID
rxn02931: D-threo-2,4-diaminopentanoate:NADP+ oxidoreductase(phosphorylating) | H2O + NADP + 2,4-Diaminopentanoate <=> NADPH + NH3 + H+ + 2-Amino-4-oxopentanoate | cytosol | 1.2.1.12, 1.4.1.12 | - | -
rxn06168: D-Ornithine:2-oxoglutarate aminotransferase | D-Ornithine + 2-Oxo acid <=> H+ + 2-Oxo-5-aminovalerate + D-Amino acid | cytosol | 2.6.1.21 | - | -
rxn06281: D-Arginine:2-oxoglutarate aminotransferase | D-Arginine + 2-Oxo acid <=> H+ + 2-Oxo-5-guanidinopentanoate + D-Amino acid | cytosol | 2.6.1.21 | - | -